Pathway: Ascorbate and aldarate metabolism - Bacillus thuringiensis serovar kurstaki HD-1
KEGG pathway bthi00053
Organism: Bacillus thuringiensis serovar kurstaki HD-1 (Prokaryotes > Bacteria > Bacilli > Bacillus)
Genes are placed on KEGG's reference pathway by orthology. The organism may not use every step.
Class: Metabolism > Carbohydrate metabolism

[Reactions]
* UDP-glucose => UDP-glucuronate. UDP-glucose + H2O + 2 NAD+ <=> UDP-glucuronate + 2 NADH + 2 H+ (R00286, EC 1.1.1.22). Catalysed by UDPglucose 6-dehydrogenase: BTK_27540, BTK_27875.
* D-Glucuronolactone <=> D-Glucarate. D-Glucuronolactone + NAD+ + 2 H2O <=> D-Glucarate + NADH + H+ (R02957, EC 1.2.1.3). Catalysed by aldehyde dehydrogenase (NAD+): BTK_07720, BTK_15610, BTK_18820.
* 2,5-Dioxopentanoate <=> 2-Oxoglutarate. 2,5-Dioxopentanoate + NADP+ + H2O <=> 2-Oxoglutarate + NADPH + H+ (R00264, EC 1.2.1.3). Catalysed by aldehyde dehydrogenase (NAD+): BTK_07720, BTK_15610, BTK_18820.

[Compounds on the reference map, across all species]
Pyruvate; 2-Oxoglutarate; UDP-glucose; Ascorbate; GDP-mannose; myo-Inositol; UDP-glucuronate; D-Glucuronate; D-Arabinose; D-Xylulose 5-phosphate; L-Arabinose; D-Galacturonate; 2,5-Dioxopentanoate; L-Arabinonate; D-Tagaturonate; UDP-D-galacturonate; 3-Dehydro-L-gulonate; D-Arabinono-1,4-lactone; 5-Dehydro-4-deoxy-D-glucarate; 2-Dehydro-3-deoxy-L-arabinonate; L-Gulonate; D-Glucarate; D-Arabinonate; D-Galactarate; L-Gulono-1,4-lactone; Monodehydroascorbate; L-Ribulose 5-phosphate; L-Arabinono-1,4-lactone; L-Galactono-1,4-lactone; 2-Hydroxy-3-oxopropanoate; Threonate; L-Galactose; GDP-L-galactose; D-Glucuronolactone; beta-D-Glucuronoside; 3-Dehydro-L-threonate; L-xylo-Hexulonolactone; L-Xylulose 5-phosphate; 2-Dehydro-3-deoxy-D-xylonate; 2-Dehydro-3-deoxy-D-glucarate; 1-Phospho-alpha-D-galacturonate; (4R,5S)-4,5,6-Trihydroxy-2,3-dioxohexanoate; D-Glucuronate 1-phosphate; L-Xylonate; L-Lyxonate; Dehydroascorbate; Dehydro-D-arabinono-1,4-lactone; 3-Dehydro-L-gulonate 6-phosphate; L-Gulose; L-Gulose 1-phosphate; GDP-L-gulose; beta-L-Galactose 1-phosphate; L-Galactonate; L-Ascorbate 6-phosphate; D-Galactaro-1,5-lactone; D-Galactaro-1,4-lactone; L-Galactono-1,5-lactone

[Related pathways]
* Citrate cycle (TCA cycle); Pentose and glucuronate interconversions; Fructose and mannose metabolism; Amino sugar and nucleotide sugar metabolism; Glyoxylate and dicarboxylate metabolism
